One subsystem of AGORA2 Escherichia coli O103H25 str CVM9340, a genome-scale metabolic model of Escherichia coli O103H25 str CVM9340, version 2.01: 16 reactions and 18 genes.

- ATP + 5-Phospho-alpha-D-ribose 1-diphosphate -> Diphosphate + 1-(5-Phosphoribosyl)-ATP in the cytosol. ATP phosphoribosyltransferase (EC 2.4.2.17), encoded by 1165940.3.1640_1.peg. MetaNetX MNXR68424.
- H2O + 1-(5-Phosphoribosyl)-ATP -> H+ + Diphosphate + 1-(5-Phosphoribosyl)-AMP in the cytosol. phosphoribosyl-ATP pyrophosphatase (EC 3.6.1.31), encoded by 1165940.3.1647_5_4.peg. MetaNetX MNXR4426.
- H2O + 1-(5-Phosphoribosyl)-AMP -> 1-(5-Phosphoribosyl)-5-[(5-phosphoribosylamino)methylideneamino]imidazole-4-carboxamide in the cytosol. phosphoribosyl-AMP cyclohydrolase (EC 3.5.4.19), encoded by 1165940.3.1647_5_4.peg. MetaNetX MNXR4424.
- 1-(5-Phosphoribosyl)-5-[(5-phosphoribosylamino)methylideneamino]imidazole-4-carboxamide <-> 5-[(5-phospho-1-deoxyribulos-1-ylamino)methylideneamino]-1-(5-phosphoribosyl)imidazole-4-carboxamide in the cytosol. 1-(5-phosphoribosyl)-5-[(5-phosphoribosylamino)methylideneamino)imidazole-4-carboxamide isomerase (EC 5.3.1.16), encoded by 1165940.3.1645_6.peg. MetaNetX MNXR4439.
- L-glutamine + 5-[(5-phospho-1-deoxyribulos-1-ylamino)methylideneamino]-1-(5-phosphoribosyl)imidazole-4-carboxamide -> 5-Amino-1-(5-Phospho-D-ribosyl)imidazole-4-carboxamide + D-erythro-1-(Imidazol-4-yl)glycerol 3-phosphate + L-glutamate + H+ in the cytosol. Imidazole-glycerol-3-phosphate synthase (EC 2.4.2.-), encoded by 1165940.3.1644_7.peg. MetaNetX MNXR31741.
- D-erythro-1-(Imidazol-4-yl)glycerol 3-phosphate -> H2O + 3-(Imidazol-4-yl)-2-oxopropyl phosphate in the cytosol. imidazoleglycerol-phosphate dehydratase (EC 4.2.1.19), encoded by 1165940.3.1643_11_8.peg. MetaNetX MNXR3090.
- 2-Oxoglutarate + L-Histidinol phosphate <-> L-glutamate + 3-(Imidazol-4-yl)-2-oxopropyl phosphate in the cytosol. Histidinol-phosphate aminotransferase (EC 2.6.1.9), encoded by 1165940.3.1642_9.peg. MetaNetX MNXR31722.
- N-Formimidoyl-L-glutamate + H2O + H+ -> Formamide + L-glutamate in the cytosol. formimidoylglutamase (EC 3.5.3.8), encoded by BD78_RS03940. MetaNetX MNXR33152.
- H2O + L-Histidinol phosphate -> L-Histidinol + phosphate in the cytosol. histidinol-phosphatase (EC 3.1.3.15), encoded by 1165940.3.1643_11_8.peg. MetaNetX MNXR2969.
- H2O + L-Histidinol + 2 NAD+ -> 3 H+ + L-histidine + 2 NADH in the cytosol. histidinol dehydrogenase (EC 1.1.1.23), encoded by 1165940.3.1641_15.peg. MetaNetX MNXR2968.
- H+ + L-histidine -> CO2 + Histamine in the cytosol. Histidine Decarboxylase (EC 4.1.1.22, 4.1.1.28), encoded by WP_001005569.1 or BD78_RS05355. Rhea 20843; KEGG R01167; MetaNetX MNXR100581.
- L-Histidinol + NAD+ <-> H+ + L-Histidinal + NADH in the cytosol. L-histidinol:NAD+ oxidoreductase, encoded by (WP_001397240.1 or BD78_RS17510) or (WP_001397240.1 or BD78_RS17510). MetaNetX MNXR58251.
- H2O + L-Histidinal + NAD+ -> 2 H+ + L-histidine + NADH in the cytosol. L-histidinal:NAD+ oxidoreductase, encoded by (BD78_RS17510 or WP_001397240.1) or (BD78_RS17510 or WP_001397240.1). MetaNetX MNXR59227.
- H2O + imidazole-4-acetaldehyde + NAD+ -> 2 H+ + imidazol-4-ylacetate + NADH in the cytosol. Imidazole Acetaldeyde Dehydrogenase (EC 1.2.1.3), encoded by WP_000183978.1 or WP_000115939.1 or WP_000153502.1 or WP_001075711.1. Rhea 31062; KEGG R04065; MetaNetX MNXR95745.
- H2O + Indole-3-acetamide -> indole-3-acetate + Ammonium in the cytosol. iad[c] amidohydrolase (EC 3.5.1.4), encoded by BD78_RS21125. MetaNetX MNXR81679.
- H2O + N-Formyl-L-aspartate <-> L-aspartate + Formate in the cytosol. N-Formyl-L-aspartate amidohydrolase, encoded by BD78_RS08940.

Subsystem: Histidine metabolism